metacyc:(R)- and (S)-3-hydroxybutanoate biosynthesis (engineered) in Escherichia coli K-12
Subsystem of Escherichia coli str. K-12 substr. MG1655 merged with RP_model_1_1 (brsynth/rptools), a genome-scale metabolic model of Escherichia coli K-12. It holds 3 reactions and 5 genes.
The model file names no subsystems; reactions are grouped by the subsystem or pathway that their identifiers have in BiGG, VMH, KEGG or MetaCyc, so a group may be only a fragment of its pathway.

- (3S)-hydroxybutanoyl-CoA + NAD(+) -> H(+) + NADH + acetoacetyl-CoA in the cytoplasm. RDE884053 (EC 1.1.1.35), encoded by FADB_ECOLI or FADJ_ECOLI. Rhea 30799, 30800; KEGG R01975; MetaNetX MNXR100541.
- CoA + acetoacetyl-CoA <-> 2 acetyl-CoA in the cytoplasm. R43732CB3_1 (EC 2.3.1.9), encoded by ATOB_ECOLI. Rhea 21036, 21037; KEGG R00238; MetaNetX MNXR95194.
- CoA + acetoacetyl-CoA -> 2 acetyl-CoA in the cytoplasm. R43732CB3_2 (EC 2.3.1.9), encoded by FADA_ECOLI or FADI_ECOLI. Rhea 21036, 21037; KEGG R00238; MetaNetX MNXR95194.

Genes: ATOB_ECOLI, FADA_ECOLI, FADI_ECOLI, FADB_ECOLI, FADJ_ECOLI